Cardiolipin Biosynthesis CL(13:0/i-14:0/19:0/a-25:0) (SMP0197493)

Organism: Homo sapiens
Category: Metabolic

Description:
Cardiolipin (CL) is an important component of the inner mitochondrial membrane where it constitutes about 20% of the total lipid composition. It is essential for the optimal function of numerous enzymes that are involved in mitochondrial energy metabolism (Wikipedia). Cardiolipin biosynthesis occurs mainly in the mitochondria, but there also exists an alternative synthesis route for CDP-diacylglycerol that takes place in the endoplasmic reticulum. This second route may supplement this pathway. All membrane-localized enzymes are coloured dark green in the image. First, dihydroxyacetone phosphate (or glycerone phosphate) from glycolysis is used by the cytosolic enzyme glycerol-3-phosphate dehydrogenase [NAD(+)] to synthesize sn-glycerol 3-phosphate. Second, the mitochondrial outer membrane enzyme glycerol-3-phosphate acyltransferase esterifies an acyl-group to the sn-1 position of sn-glycerol 3-phosphate to form 1-acyl-sn-glycerol 3-phosphate (lysophosphatidic acid or LPA). Third, the enzyme 1-acyl-sn-glycerol-3-phosphate acyltransferase converts LPA into phosphatidic acid (PA or 1,2-diacyl-sn-glycerol 3-phosphate) by esterifying an acyl-group to the sn-2 position of the glycerol backbone. PA is then transferred to the inner mitochondrial membrane to continue cardiolipin synthesis. Fourth, magnesium-dependent phosphatidate cytidylyltransferase catalyzes the conversion of PA into CDP-diacylglycerol. Fifth, CDP-diacylglycerol--glycerol-3-phosphate 3-phosphatidyltransferase synthesizes phosphatidylglycerophosphate (PGP). Sixth, phosphatidylglycerophosphatase and protein-tyrosine phosphatase dephosphorylates PGP to form phosphatidylglycerol (PG). Last, cardiolipin synthase catalyzes the synthesis of cardiolipin by transferring a phosphatidyl group from a second CDP-diacylglycerol to PG. It requires a divalent metal cation cofactor.

References:
PMID 16678169, PMID 21173190, PMID 22409430, PMID 16460752, PMID 24549054, PMID 7772607, PMID 14702039, PMID 17974005